Pathway: Pantothenate and CoA biosynthesis - Shewanella sp. MR-4
KEGG pathway she00770
Organism: Shewanella sp. MR-4 (Prokaryotes > Bacteria > other Gammaproteobacteria > Shewanella)
Projected from a reference pathway through KEGG orthologs, so not all of it need apply to this organism.
Class: Metabolism > Metabolism of cofactors and vitamins

Coenzyme A biosynthesis, pantothenate => CoA (module M00120, complete in this genome):
1) Pantothenate => D-4'-Phosphopantothenate. ATP + Pantothenate <=> ADP + D-4'-Phosphopantothenate (R03018, EC 2.7.1.33). Catalysed by type I pantothenate kinase: Shewmr4_0183.
2) D-4'-Phosphopantothenate => (R)-4'-Phosphopantothenoyl-L-cysteine. CTP + D-4'-Phosphopantothenate + L-Cysteine <=> CMP + Diphosphate + (R)-4'-Phosphopantothenoyl-L-cysteine (R04231, EC 6.3.2.5). Catalysed by phosphopantothenoylcysteine decarboxylase / phosphopantothenate---cysteine ligase: Shewmr4_3598.
3) (R)-4'-Phosphopantothenoyl-L-cysteine => Pantetheine 4'-phosphate. (R)-4'-Phosphopantothenoyl-L-cysteine <=> Pantetheine 4'-phosphate + CO2 (R03269, EC 4.1.1.36). Catalysed by phosphopantothenoylcysteine decarboxylase / phosphopantothenate---cysteine ligase: Shewmr4_3598.
4) Pantetheine 4'-phosphate <=> Dephospho-CoA. ATP + Pantetheine 4'-phosphate <=> Diphosphate + Dephospho-CoA (R03035, EC 2.7.7.3). Catalysed by pantetheine-phosphate adenylyltransferase: Shewmr4_3888.
5) Dephospho-CoA => CoA. ATP + Dephospho-CoA <=> ADP + CoA (R00130, EC 2.7.1.24). Catalysed by dephospho-CoA kinase: Shewmr4_0417.

Pantothenate biosynthesis, valine/L-aspartate => pantothenate (module M00119, partly present):
1) L-Valine <=> 3-Methyl-2-oxobutanoic acid. L-Valine + 2-Oxoglutarate <=> 3-Methyl-2-oxobutanoic acid + L-Glutamate (R01214, EC 2.6.1.42). Catalysed by branched-chain amino acid aminotransferase: Shewmr4_3634.
2) 3-Methyl-2-oxobutanoic acid => 2-Dehydropantoate. 5,10-Methylenetetrahydrofolate + 3-Methyl-2-oxobutanoic acid + H2O <=> Tetrahydrofolate + 2-Dehydropantoate (R01226, EC 2.1.2.11). Catalysed by 3-methyl-2-oxobutanoate hydroxymethyltransferase: Shewmr4_0726.
3) 2-Dehydropantoate <=> (R)-Pantoate. (R)-Pantoate + NADP+ <=> 2-Dehydropantoate + NADPH + H+ (R02472, EC 1.1.1.169). Catalysed by 2-dehydropantoate 2-reductase: Shewmr4_3158.
4) New starting compound: L-Aspartate => beta-Alanine. L-Aspartate <=> beta-Alanine + CO2 (R00489, EC 4.1.1.11). Catalysed by aspartate 1-decarboxylase: Shewmr4_2520.
5) (R)-Pantoate + beta-Alanine => Pantothenate. ATP + (R)-Pantoate + beta-Alanine <=> AMP + Diphosphate + Pantothenate (R02473, EC 6.3.2.1). Catalysed by pantoate--beta-alanine ligase: Shewmr4_0725.

Further reactions:
* Pantetheine 4'-phosphate <=> Dephospho-CoA. Dephospho-CoA + H2O <=> Pantetheine 4'-phosphate + AMP (R03036, EC 3.6.1.9). Catalysed by nucleoside triphosphate diphosphatase: Shewmr4_1113.
* CoA + Apo-[acyl-carrier protein] => Acyl-carrier protein + Adenosine 3',5'-bisphosphate. CoA + Apo-[acyl-carrier protein] <=> Adenosine 3',5'-bisphosphate + Acyl-carrier protein (R01625, EC 2.7.8.7, 2.7.8.-). Catalysed by holo-[acyl-carrier protein] synthase: Shewmr4_2844; 4'-phosphopantetheinyl transferase: Shewmr4_2664.
* Acyl-carrier protein => Pantetheine 4'-phosphate + Apo-[acyl-carrier protein]. Acyl-carrier protein + H2O <=> Pantetheine 4'-phosphate + Apo-[acyl-carrier protein] (R01623, EC 3.1.4.14). Catalysed by acyl carrier protein phosphodiesterase: Shewmr4_1379.
* Pyruvate => (S)-2-Acetolactate. (S)-2-Acetolactate + CO2 <=> 2 Pyruvate (R00226, EC 2.2.1.6). Catalysed by acetolactate synthase I/II/III large subunit: Shewmr4_1750, Shewmr4_0362; acetolactate synthase I/III small subunit: Shewmr4_1749; acetolactate synthase II small subunit: Shewmr4_0363.
* (S)-2-Acetolactate => (R)-2,3-Dihydroxy-3-methylbutanoate. (R)-2,3-Dihydroxy-3-methylbutanoate + NADP+ <=> (S)-2-Acetolactate + NADPH + H+ (R04439, EC 1.1.1.86). Catalysed by ketol-acid reductoisomerase: Shewmr4_0361.
* (R)-2,3-Dihydroxy-3-methylbutanoate => 3-Methyl-2-oxobutanoic acid. (R)-2,3-Dihydroxy-3-methylbutanoate <=> 3-Methyl-2-oxobutanoic acid + H2O (R04441, EC 4.2.1.9). Catalysed by dihydroxy-acid dehydratase: Shewmr4_0364.
* Pantetheine => Pantetheine 4'-phosphate. ATP + Pantetheine <=> ADP + Pantetheine 4'-phosphate (R02971, EC 2.7.1.33). Catalysed by type I pantothenate kinase: Shewmr4_0183.
* N-((R)-Pantothenoyl)-L-cysteine => (R)-4'-Phosphopantothenoyl-L-cysteine. ATP + N-((R)-Pantothenoyl)-L-cysteine <=> ADP + (R)-4'-Phosphopantothenoyl-L-cysteine (R04391, EC 2.7.1.33). Catalysed by type I pantothenate kinase: Shewmr4_0183.

Modules complete in this genome:
* Valine/isoleucine biosynthesis, pyruvate => valine / 2-oxobutanoate => isoleucine (M00019)
* Coenzyme A biosynthesis, pantothenate => CoA (M00120)
